One subsystem of Path2Models BMID000000140878, a genome-scale metabolic model of Eggerthella lenta (strain ATCC 25559 / DSM 2243 / JCM 9979 / NCTC 11813 / VPI 0255): 1 reaction and 2 genes.
The model assigns no subsystems; reactions are grouped by the KEGG pathway of their KEGG reaction, so a group may be only a fragment of its pathway. Arrows are two-way because the pipeline did not curate directions.

1. sedoheptulose-7-phosphate:D-glyceraldehyde-3-phosphate glycolaldehydetransferase, EC 2.2.1.-, 2.2.1.1
   sedoheptulose 7-phosphate(2-) + 1-deoxy-1-imino-D-erythrose 4-phosphate ⇌ 3-amino-3-deoxy-D-fructose 6-phosphate + D-ribose 5-phosphate  (intracellular)
   Genes: Elen_1997 or Elen_1998

Subsystem: Biosynthesis of ansamycins